iCTH669 (maranasgroup/ctRBA): Pyrimidine metabolism
Organism: an organism or community that the file does not name
18 reactions and 5 genes.
The model file names no subsystems; reactions are grouped by the subsystem or pathway that their identifiers have in BiGG, VMH, KEGG or MetaCyc, so a group may be only a fragment of its pathway.

1. ITP:cytidine 5'-phosphotransferase, EC 2.7.1.48
   Cytidine_c + ITP_c => CMP_c + H plus c + IDP_c  (cytosol)
   Genes: GenBank_TGS_domain__containing_protein_Clo1313_1891

2. DCTP deaminase, EC 3.5.4.13
   CTP_c + H2O_c + H plus c => NH3_c + UTP_c  (cytosol)
   Genes: GenBank_deoxycytidine_triphosphate_deaminase_Clo1313_2239

3. UTP:cytidine 5'-phosphotransferase, EC 2.7.1.48
   Cytidine_c + UTP_c => CMP_c + H plus c + UDP_c  (cytosol)
   Genes: GenBank_TGS_domain__containing_protein_Clo1313_1891

4. DCMP deaminase, EC 3.5.4.12
   dCMP_c + H2O_c + H plus c => dUMP_c + NH3_c  (cytosol)
   Genes: GenBank_CMP/dCMP_deaminase_zinc__binding_protein_Clo1313_0186

5. Dihydroorotase, EC 3.5.2.3
   S Dihydroorotate c + H2O_c <=> N Carbamoyl L aspartate c + H plus c  (cytosol)
   Genes: GenBank_dihydroorotase,_multifunctional_complex_type_Clo1313_1265

6. UTP:uridine 5'-phosphotransferase, EC 2.7.1.48
   Uridine_c + UTP_c => H plus c + UDP_c + UMP_c  (cytosol)
   Genes: GenBank_TGS_domain__containing_protein_Clo1313_1891

7. Uridine kinase (ITP:Uridine), EC 2.7.1.48
   ITP_c + Uridine_c => H plus c + IDP_c + UMP_c  (cytosol)
   Genes: GenBank_TGS_domain__containing_protein_Clo1313_1891

8. DATP:cytidine 5'-phosphotransferase, EC 2.7.1.48
   Cytidine_c + dATP_c => CMP_c + dADP_c + H plus c  (cytosol)
   Genes: GenBank_TGS_domain__containing_protein_Clo1313_1891

9. DATP:uridine 5'-phosphotransferase, EC 2.7.1.48
   dATP_c + Uridine_c => dADP_c + H plus c + UMP_c  (cytosol)
   Genes: GenBank_TGS_domain__containing_protein_Clo1313_1891

10. DGTP:uridine 5'-phosphotransferase, EC 2.7.1.48
   dGTP_c + Uridine_c => dGDP_c + H plus c + UMP_c  (cytosol)
   Genes: GenBank_TGS_domain__containing_protein_Clo1313_1891

11. DGTP:cytidine 5'-phosphotransferase, EC 2.7.1.48
   Cytidine_c + dGTP_c => CMP_c + dGDP_c + H plus c  (cytosol)
   Genes: GenBank_TGS_domain__containing_protein_Clo1313_1891

12. DTTP:cytidine 5'-phosphotransferase, EC 2.7.1.48
   Cytidine_c + TTP_c => CMP_c + dTDP_c + H plus c  (cytosol)
   Genes: GenBank_TGS_domain__containing_protein_Clo1313_1891

13. DTTP:uridine 5'-phosphotransferase, EC 2.7.1.48
   TTP_c + Uridine_c => dTDP_c + H plus c + UMP_c  (cytosol)
   Genes: GenBank_TGS_domain__containing_protein_Clo1313_1891

14. Pyrimidine-nucleoside phosphorylase (cytosine), EC 2.4.2.2
   Cytidine_c + Phosphate_c <=> Cytosine_c + Ribose 1 phosphate c  (cytosol)
   Genes: GenBank_pyrimidine__nucleoside_phosphorylase_Clo1313_1545

15. DCTP:uridine 5'-phosphotransferase, EC 2.7.1.48
   dCTP_c + Uridine_c => dCDP_c + H plus c + UMP_c  (cytosol)
   Genes: GenBank_TGS_domain__containing_protein_Clo1313_1891

16. DUTP:uridine 5'-phosphotransferase, EC 2.7.1.48
   dUTP_c + Uridine_c => dUDP_c + H plus c + UMP_c  (cytosol)
   Genes: GenBank_TGS_domain__containing_protein_Clo1313_1891

17. DCTP:cytidine 5'-phosphotransferase, EC 2.7.1.48
   Cytidine_c + dCTP_c => CMP_c + dCDP_c + H plus c  (cytosol)
   Genes: GenBank_TGS_domain__containing_protein_Clo1313_1891

18. DUTP:cytidine 5'-phosphotransferase, EC 2.7.1.48
   Cytidine_c + dUTP_c => CMP_c + dUDP_c + H plus c  (cytosol)
   Genes: GenBank_TGS_domain__containing_protein_Clo1313_1891